# Cardiolipin Biosynthesis CL(i-13:0/i-17:0/i-14:0/i-17:0) (SMP0058661, PW059586)

Organism: Homo sapiens
Category: Disease

## Description
Cardiolipin (CL) is an important component of the inner mitochondrial membrane where it constitutes about 20% of the total lipid composition. It is essential for the optimal function of numerous enzymes that are involved in mitochondrial energy metabolism. (Wikipedia) Cardiolipin biosynthesis occurs mainly in the mitochondria, but there also exists an alternative synthesis route for CDP-diacylglycerol that takes place in the endoplasmic reticulum. This second route may supplement this pathway. All membrane-localized enzymes are coloured dark green in the image. First, dihydroxyacetone phosphate (or glycerone phosphate) from glycolysis is used by the cytosolic enzyme glycerol-3-phosphate dehydrogenase [NAD(+)] to synthesize sn-glycerol 3-phosphate. Second, the mitochondrial outer membrane enzyme glycerol-3-phosphate acyltransferase esterifies an acyl-group to the sn-1 position of sn-glycerol 3-phosphate to form 1-acyl-sn-glycerol 3-phosphate (lysophosphatidic acid or LPA). Third, the enzyme 1-acyl-sn-glycerol-3-phosphate acyltransferase converts LPA into phosphatidic acid (PA or 1,2-diacyl-sn-glycerol 3-phosphate) by esterifying an acyl-group to the sn-2 position of the glycerol backbone. PA is then transferred to the inner mitochondrial membrane to continue cardiolipin synthesis. Fourth, magnesium-dependent phosphatidate cytidylyltransferase catalyzes the conversion of PA into CDP-diacylglycerol. Fifth, CDP-diacylglycerol--glycerol-3-phosphate 3-phosphatidyltransferase synthesizes phosphatidylglycerophosphate (PGP). Sixth, phosphatidylglycerophosphatase and protein-tyrosine phosphatase dephosphorylates PGP to form phosphatidylglycerol (PG). Last, cardiolipin synthase catalyzes the synthesis of cardiolipin by transferring a phosphatidyl group from a second CDP-diacylglycerol to PG. It requires a divalent metal cation cofactor. Newly synthesized cardiolipins undergo remodeling, a process carried out by the enzyme tafazzin. A mutated tafazzin gene disrupts this post-synthetic remodeling and causes Barth syndrome (BTHS), an X-linked human disease (PMID: 16973164). BTHS patients seem to lack acyl specificity and consequently, many potential cardiolipin species can exist (PMID: 16226238).

## Proteins
Phosphatidate cytidylyltransferase 2 (CDS2, O95674); Cardiolipin synthase (CRLS1, Q9UJA2); CDP-diacylglycerol--glycerol-3-phosphate 3-phosphatidyltransferase, mitochondrial (PGS1, Q32NB8); Glycerol-3-phosphate acyltransferase 1, mitochondrial (GPAM, Q9HCL2); Glycerol-3-phosphate dehydrogenase [NAD(+)], cytoplasmic (GPD1, P21695); Phosphatidylglycerophosphatase and protein-tyrosine phosphatase 1 (PTPMT1, Q8WUK0); 1-acyl-sn-glycerol-3-phosphate acyltransferase epsilon (AGPAT5, Q9NUQ2)

## Metabolites
CDP-DG(i-13:0/i-17:0); CDP-DG(i-14:0/i-17:0); CL(i-13:0/i-17:0/i-14:0/i-17:0); Coenzyme A; Cytidine monophosphate; Cytidine triphosphate; Dihydroxyacetone phosphate; Glycerol 3-phosphate; Hydrogen Ion; Isoheptadecanoyl-CoA; Isotridecanoyl-CoA; LPA(i-13:0/0:0); NAD; NADH; PA(i-13:0/i-17:0); PG(i-13:0/i-17:0); PGP(i-13:0/i-17:0); Phosphate; Pyrophosphate; Water

## Steps
1. NADH + Dihydroxyacetone phosphate + Hydrogen Ion => NAD + Glycerol 3-phosphate; enzyme: Glycerol-3-phosphate dehydrogenase [NAD(+)], cytoplasmic (GPD1)
2. Isotridecanoyl-CoA + Glycerol 3-phosphate => Coenzyme A + LPA(i-13:0/0:0); enzyme: Glycerol-3-phosphate acyltransferase 1, mitochondrial (GPAM)
3. LPA(i-13:0/0:0) + Isoheptadecanoyl-CoA => Coenzyme A + PA(i-13:0/i-17:0); enzyme: 1-acyl-sn-glycerol-3-phosphate acyltransferase epsilon (AGPAT5)
4. Cytidine triphosphate + PA(i-13:0/i-17:0) => CDP-DG(i-13:0/i-17:0) + Pyrophosphate; enzyme: Phosphatidate cytidylyltransferase 2 (CDS2); EC 2.7.7.41
5. CDP-DG(i-13:0/i-17:0) + Glycerol 3-phosphate => Cytidine monophosphate + PGP(i-13:0/i-17:0); enzyme: CDP-diacylglycerol--glycerol-3-phosphate 3-phosphatidyltransferase, mitochondrial (PGS1); EC 2.7.8.5
6. Water + PGP(i-13:0/i-17:0) => PG(i-13:0/i-17:0) + Phosphate; enzyme: Phosphatidylglycerophosphatase and protein-tyrosine phosphatase 1 (PTPMT1)
7. PG(i-13:0/i-17:0) + CDP-DG(i-14:0/i-17:0) => Cytidine monophosphate + CL(i-13:0/i-17:0/i-14:0/i-17:0); enzyme: Cardiolipin synthase (CRLS1)

## Linked pathways
Glycolysis via Dihydroxyacetone phosphate

## References
PMID 16678169, PMID 21173190, PMID 22409430, PMID 18238778, PMID 16460752, PMID 24549054, PMID 7772607, PMID 14702039, PMID 17974005